Nucleotide Salvage Pathway in Escherichia coli str. K-12 substr. MG1655
Subsystem of HMBS (BioSystemsUM/BioISO), a genome-scale metabolic model of Escherichia coli str. K-12 substr. MG1655. It holds 140 reactions and 78 genes.

- 2',3'-Cyclic UMP + H2O => 3'-UMP + H+ in the periplasm. 2',3'-cyclic-nucleotide phosphodiesterase (UMP) (periplasm) (EC 3.1.4.16), encoded by cpdB.
- 3'-UMP + H2O => Phosphate + Uridine in the periplasm. 3'-nucleotidase (UMP) (periplasm) (EC 3.1.3.6), encoded by cpdB.
- 2',3'-Cyclic CMP + H2O => 3'-cmp + H+ in the periplasm. 2',3'-cyclic-nucleotide phosphodiesterase (CMP) (periplasm) (EC 3.1.4.16), encoded by cpdB.
- 3'-cmp + H2O => Cytidine + Phosphate in the periplasm. 3'-nucleotidase (CMP) (periplasm) (EC 3.1.3.6), encoded by cpdB.
- 2',3'-Cyclic AMP + H2O => 3'-AMP + H+ in the periplasm. 2',3'-cyclic-nucleotide phosphodiesterase (AMP) (periplasm) (EC 3.1.4.16), encoded by cpdB.
- 3'-AMP + H2O => Adenosine + Phosphate in the periplasm. 3'-nucleotidase (AMP) (periplasm) (EC 3.1.3.6), encoded by cpdB.
- 2',3'-Cyclic GMP + H2O => 3'-GMP + H+ in the periplasm. 2',3'-cyclic-nucleotide phosphodiesterase (GMP) (periplasm) (EC 3.1.4.16), encoded by cpdB.
- 3'-GMP + H2O => Guanosine + Phosphate in the periplasm. 3'-nucleotidase (GMP) (periplasm) (EC 3.1.3.6), encoded by cpdB.
- AMP + ATP <=> 2 ADP in the cytoplasm. adenylate kinase (EC 2.7.4.3), encoded by adk.
- AMP + GTP <=> ADP + GDP in the cytoplasm. adentylate kinase (GTP) (EC 2.7.4.10, 2.7.4.4), encoded by adk.
- ATP => cAMP + Diphosphate in the cytoplasm. adenylate cyclase (EC 4.6.1.1), encoded by cyaA.
- cAMP + H2O => AMP + H+ in the cytoplasm. 3',5'-cyclic-nucleotide phosphodiesterase (EC 3.1.4.17), encoded by dosP.
- ADPribose + H2O => AMP + 2 H+ + alpha-D-Ribose 5-phosphate in the cytoplasm. ADPribose diphosphatase (EC 3.6.1.13), encoded by nudE or nudF.
- AMP + H2O => Adenine + alpha-D-Ribose 5-phosphate in the cytoplasm. AMP nucleosidase (EC 3.2.2.4), encoded by amn.
- Adenine + H+ + H2O => Hypoxanthine + Ammonium in the cytoplasm. adenine deaminase (EC 3.5.4.2), encoded by adeD.
- H2O + Hypoxanthine + NAD+ => H+ + NADH + Xanthine in the cytoplasm. hypoxanthine dehydrogenase (EC 1.17.1.4), encoded by xdhA and xdhB and xdhC.
- Phosphate + Xanthosine <=> alpha-D-Ribose 1-phosphate + Xanthine in the cytoplasm. purine-nucleoside phosphorylase (Xanthosine) (EC 2.4.2.1), encoded by xapA.
- Adenosine + Phosphate <=> Adenine + alpha-D-Ribose 1-phosphate in the cytoplasm. purine-nucleoside phosphorylase (Adenosine) (EC 2.4.2.1), encoded by deoD.
- Adenine + 5-Phospho-alpha-D-ribose 1-diphosphate => AMP + Diphosphate in the cytoplasm. adenine phosphoribosyltransferase (EC 2.4.2.7), encoded by apt.
- Deoxyadenosine + Phosphate <=> 2-Deoxy-D-ribose 1-phosphate + Adenine in the cytoplasm. purine-nucleoside phosphorylase (Deoxyadenosine) (EC 2.4.2.1), encoded by deoD.
- Deoxyuridine + Phosphate <=> 2-Deoxy-D-ribose 1-phosphate + Uracil in the cytoplasm. deoxyuridine phosphorylase (EC 2.4.2.1, 2.4.2.2, 2.4.2.3), encoded by deoA or deoD.
- Deoxyguanosine + Phosphate <=> 2-Deoxy-D-ribose 1-phosphate + Guanine in the cytoplasm. purine-nucleoside phosphorylase (Deoxyguanosine) (EC 2.4.2.1), encoded by xapA or deoD.
- Deoxyinosine + Phosphate <=> 2-Deoxy-D-ribose 1-phosphate + Hypoxanthine in the cytoplasm. purine-nucleoside phosphorylase (Deoxyinosine) (EC 2.4.2.1), encoded by xapA or deoD.
- Phosphate + Thymidine <=> 2-Deoxy-D-ribose 1-phosphate + Thymine in the cytoplasm. thymidine phosphorylase (EC 2.4.2.4), encoded by deoA.
- Hypoxanthine + 5-Phospho-alpha-D-ribose 1-diphosphate => IMP + Diphosphate in the cytoplasm. hypoxanthine phosphoribosyltransferase (Hypoxanthine) (EC 2.4.2.8), encoded by gpt or hpt.
- H2O + IMP => Inosine + Phosphate in the cytoplasm. 5'-nucleotidase (IMP) (EC 3.1.3.5), encoded by umpG.
- H2O + Inosine => Hypoxanthine + D-Ribose in the cytoplasm. Inosine hydrolase (EC 3.2.2.8), encoded by rihC.
- Inosine + Phosphate <=> Hypoxanthine + alpha-D-Ribose 1-phosphate in the cytoplasm. purine-nucleoside phosphorylase (Inosine) (EC 2.4.2.1), encoded by xapA or deoD.
- Guanosine + Phosphate <=> Guanine + alpha-D-Ribose 1-phosphate in the cytoplasm. purine-nucleoside phosphorylase (Guanosine) (EC 2.4.2.1), encoded by xapA or deoD.
- Guanine + H+ + H2O => Ammonium + Xanthine in the cytoplasm. guanine deaminase (EC 3.5.4.3), encoded by guaD.
- H2O + NAD+ + Xanthine => H+ + NADH + Urate in the cytoplasm. xanthine dehydrogenase (EC 1.1.1.204), encoded by xdhA and xdhB and xdhC.
- 5-Phospho-alpha-D-ribose 1-diphosphate + Xanthine => Diphosphate + Xanthosine 5'-phosphate in the cytoplasm. xanthine phosphoribosyltransferase (EC 2.4.2.22), encoded by gpt.
- H2O + Xanthosine 5'-phosphate => Phosphate + Xanthosine in the cytoplasm. 5'-nucleotidase (XMP) (EC 3.1.3.5), encoded by umpG.
- H2O + Xanthosine => D-Ribose + Xanthine in the cytoplasm. Xanthosine hydrolase (EC 3.2.2.8), encoded by rihC.
- Guanine + 5-Phospho-alpha-D-ribose 1-diphosphate => GMP + Diphosphate in the cytoplasm. guanine phosphoribosyltransferase (EC 2.4.2.8), encoded by gpt or hpt.
- ATP + GMP <=> ADP + GDP in the cytoplasm. guanylate kinase (GMP:ATP) (EC 2.7.4.8), encoded by gmk.
- GMP + H2O => Guanosine + Phosphate in the cytoplasm. 5'-nucleotidase (GMP) (EC 3.1.3.5), encoded by umpG.
- ATP + Guanosine => ADP + GMP + H+ in the cytoplasm. guanosine kinase (EC 2.7.1.73), encoded by gsk.
- Phosphate + Uridine <=> alpha-D-Ribose 1-phosphate + Uracil in the cytoplasm. pyrimidine-nucleoside phosphorylase (uracil) (EC 2.4.2.2), encoded by udp.
- 5,6-dihydrouracil + NAD+ <=> H+ + NADH + Uracil in the cytoplasm. dihydrouracil dehydrogenase (NAD) (EC 1.3.1.1), encoded by preA and preT.
- H+ + NADH + O2 + Uracil => NAD+ + Ureidoacrylate peracid in the cytoplasm. pyrimidine oxygenase, encoded by rutA and rutF.
- H2O + Ureidoacrylate peracid => Carbamate + H+ + Peroxyaminoacrylate in the cytoplasm. peroxyureidoacrylate hydrolase (EC 3.5.1.110), encoded by rutB.
- Carbamate + 2 H+ => CO2 + Ammonium in the cytoplasm. carbamate deaminase (EC 3.5.1.110, 4.2.1.104), spontaneous (no gene).
- NADH + Peroxyaminoacrylate => 3-Aminoacrylate + H2O + NAD+ in the cytoplasm. peroxyaminoacrylate reductase, encoded by rutC.
- 3-Aminoacrylate + H+ + H2O => Malonate semialdehyde + Ammonium in the cytoplasm. 3-aminoacrylate hydrolase (EC 3.5.1.-), encoded by rutD.
- H+ + Malonate semialdehyde + NADPH => 3-Hydroxypropanoate + NADP+ in the cytoplasm. malonic semialdehyde reductase (EC 1.1.1.-, 1.1.1.298), encoded by rutE or ydfG.
- 5-Phospho-alpha-D-ribose 1-diphosphate + Uracil => Diphosphate + UMP in the cytoplasm. uracil phosphoribosyltransferase (EC 2.4.2.9), encoded by upp.
- H2O + UMP => Phosphate + Uridine in the cytoplasm. 5'-nucleotidase (UMP) (EC 3.1.3.5), encoded by umpG or yjjG.
- GTP + Uridine => GDP + H+ + UMP in the cytoplasm. uridine kinase (GTP:Uridine) (EC 2.7.1.48), encoded by udk.
- ATP + UMP <=> ADP + UDP in the cytoplasm. UMP kinase (EC 2.7.4.14), encoded by cmk or pyrH.
- ATP + Inosine => ADP + H+ + IMP in the cytoplasm. insosine kinase (EC 2.7.1.73), encoded by gsk.
- 2 ATP + H+ => P1,P4-Bis(5'-adenosyl) tetraphosphate + Diphosphate in the cytoplasm. Ap4A synthetase (EC 2.7.7), encoded by lysU.
- P1,P4-Bis(5'-adenosyl) tetraphosphate + H2O => 2 ADP + 2 H+ in the cytoplasm. Ap4A hydrolase (EC 3.6.1.41), encoded by apaH.
- P1,P5-Bis(5'-adenosyl) pentaphosphate + H2O => ADP + ATP + 2 H+ in the cytoplasm. Ap5A hydrolase (EC 3.6.1.61), encoded by apaH.
- ATP + H+ + H2O => ITP + Ammonium in the cytoplasm. ATP amine hydrolysis (spontaneous) (EC 3.5.4.17, 3.5.4.18), spontaneous (no gene).
- AMP + ITP <=> ADP + IDP in the cytoplasm. adentylate kinase (ITP), encoded by adk.
- H2O + ITP => H+ + IDP + Phosphate in the cytoplasm. nucleoside-triphosphatase (ITP) (EC 3.6.1.15), encoded by rsgA or yjjX.
- H2O + ITP => H+ + IMP + Diphosphate in the cytoplasm. Nucleoside triphosphate pyrophosphorylase (itp) (EC 3.6.1.19), encoded by rdgB.
- CMP + H2O => Cytosine + alpha-D-Ribose 5-phosphate in the cytoplasm. CMP nucleosidase (EC 3.2.2.10), no gene assigned.
- Cytosine + H+ + H2O => Ammonium + Uracil in the cytoplasm. Cytosine deaminase (EC 3.5.4.1), encoded by codA.
- ATP + CMP <=> ADP + CDP in the cytoplasm. cytidylate kinase (CMP) (EC 2.7.4.14), encoded by cmk.
- ATP + CDP <=> ADP + CTP in the cytoplasm. nucleoside-diphosphate kinase (ATP:CDP) (EC 2.7.4.6), encoded by ndk or adk.
- CTP + H2O => CDP + H+ + Phosphate in the cytoplasm. nucleoside-triphosphatase (CTP) (EC 3.6.1.15), encoded by rsgA.
- CDP + Reduced thioredoxin => dCDP + H2O + Oxidized thioredoxin in the cytoplasm. ribonucleoside-diphosphate reductase (CDP) (EC 1.17.4.1), encoded by ((nrdA and nrdB) and trxA) or ((nrdA and nrdB) and trxC).
- ATP + dCMP <=> ADP + dCDP in the cytoplasm. cytidylate kinase (dCMP) (EC 2.7.4.14), encoded by cmk.
- ATP + dCDP <=> ADP + dCTP in the cytoplasm. nucleoside-diphosphate kinase (ATP:dCDP) (EC 2.7.4.6), encoded by adk or ndk.
- dCTP + H+ + H2O => dUTP + Ammonium in the cytoplasm. dCTP deaminase (EC 3.5.4.13), encoded by dcd.
- dUTP + H2O => dUMP + H+ + Diphosphate in the cytoplasm. dUTP diphosphatase (EC 3.6.1.23), encoded by dut or nudI.
- dUMP + H2O => Deoxyuridine + Phosphate in the cytoplasm. 5'-nucleotidase (dUMP) (EC 3.1.3.5), encoded by yfbR or umpG or yjjG.
- ATP + Deoxyuridine => ADP + dUMP + H+ in the cytoplasm. deoxyuridine kinase (ATP:Deoxyuridine) (EC 2.7.1.145, 2.7.1.21), encoded by tdk.
- dUMP + 5,10-Methylenetetrahydrofolate => 7,8-Dihydrofolate + dTMP in the cytoplasm. thymidylate synthase (EC 2.1.1.45), encoded by thyA.
- ATP + dTMP <=> ADP + dTDP in the cytoplasm. dTMP kinase (EC 2.7.4.9), encoded by tmk.
- ATP + dTDP <=> ADP + dTTP in the cytoplasm. nucleoside-diphosphate kinase (ATP:dTDP) (EC 2.7.4.6), encoded by adk or ndk.
- dTTP + H2O => dTMP + H+ + Diphosphate in the cytoplasm. Nucleoside triphosphate pyrophosphorylase (dttp) (EC 3.6.1.19, 3.6.1.9), encoded by mazG or nudI.
- dTMP + H2O => Phosphate + Thymidine in the cytoplasm. 5'-nucleotidase (dTMP) (EC 3.1.3.5), encoded by yfbR or umpG or yjjG.
- ATP + Thymidine => ADP + dTMP + H+ in the cytoplasm. thymidine kinase (ATP:thymidine) (EC 2.7.1.21), encoded by tdk.
- ATP + dUDP <=> ADP + dUTP in the cytoplasm. nucleoside-diphosphate kinase (ATP:dUDP) (EC 2.7.4.6), encoded by ndk or adk.
- dCTP + H2O => dCMP + H+ + Diphosphate in the cytoplasm. Nucleoside triphosphate pyrophosphorylase (dctp) (EC 3.6.1.12, 3.6.1.65, 3.6.1.9), encoded by mazG or nudI or nudG.
- dCMP + H2O => Deoxycytidine + Phosphate in the cytoplasm. 5'-nucleotidase (dCMP) (EC 3.1.3.5), encoded by umpG or yfbR.
- Deoxycytidine + H+ + H2O => Deoxyuridine + Ammonium in the cytoplasm. deoxycytidine deaminase (EC 3.5.4.14), encoded by cdd.
- CDP + glutaredoxin (reduced) => dCDP + glutaredoxin (oxidized) + H2O in the cytoplasm. ribonucleoside-diphosphate reductase (CDP) (glutaredoxin), encoded by (grxA and (nrdE and nrdF)) or (grxC and (nrdE and nrdF)) or (grxD and (nrdE and nrdF)) or (grxB and (nrdE and nrdF)).
- CTP + H2O => CMP + H+ + Diphosphate in the cytoplasm. Nucleoside triphosphate pyrophosphorylase (ctp) (EC 3.6.1.65, 3.6.1.8, 3.6.1.9), encoded by nudG or mazG.
- CTP + 2 Flavodoxin reduced + 2 H+ => dCTP + 2 flavodoxin semi oxidized + H2O in the cytoplasm. ribonucleoside-triphosphate reductase (CTP) (flavodoxin), encoded by (fldA and fpr and nrdD and nrdG) or (fldB and fpr and nrdD and nrdG) or (fldA and nrdD) or (fldB and nrdD).
- P1,P4-Bis(5'-guanosyl) tetraphosphate + H2O => 2 GDP + 2 H+ in the cytoplasm. Gp4G hydrolase, encoded by apaH.
- GTP + H+ + H2O => Ammonium + XTP in the cytoplasm. GTP amine hydrolysis (spontaneous), spontaneous (no gene).
- H2O + XTP => H+ + Phosphate + XDP in the cytoplasm. nucleoside-triphosphatase (XTP) (EC 3.6.1.15), encoded by yjjX.
- H2O + XTP => H+ + Diphosphate + Xanthosine 5'-phosphate in the cytoplasm. Nucleoside triphosphate pyrophosphorylase (xtp) (EC 3.6.1.19), encoded by rdgB.
- GTP => 3',5'-Cyclic GMP + Diphosphate in the cytoplasm. guanylate cyclase (EC 4.6.1.2), no gene assigned.
- 3',5'-Cyclic GMP + H2O => GMP + H+ in the cytoplasm. 3',5'-cyclic-nucleotide phosphodiesterase (EC 3.1.4.17), encoded by dosP.
- ATP + GDP <=> ADP + GTP in the cytoplasm. nucleoside-diphosphate kinase (ATP:GDP) (EC 2.7.4.6), encoded by adk or ndk.
- ATP + UDP <=> ADP + UTP in the cytoplasm. nucleoside-diphosphate kinase (ATP:UDP) (EC 2.7.4.6), encoded by adk or ndk.
- H2O + UTP => H+ + Diphosphate + UMP in the cytoplasm. Nucleoside triphosphate pyrophosphorylase (utp) (EC 3.6.1.8, 3.6.1.9), encoded by mazG.
- 2 Flavodoxin reduced + 2 H+ + UTP => dUTP + 2 flavodoxin semi oxidized + H2O in the cytoplasm. ribonucleoside-triphosphate reductase (UTP) (flavodoxin), encoded by (fldA and fpr and nrdD and nrdG) or (fldB and fpr and nrdD and nrdG) or (fldA and nrdD) or (fldB and nrdD).
- ATP + H+ + Nicotinate D-ribonucleotide <=> Deamino-NAD+ + Diphosphate in the cytoplasm. nicotinate-nucleotide adenylyltransferase (EC 2.7.7.18), encoded by nadD.
- H2O + Xanthosine 5'-phosphate => Phosphate + Xanthosine in the periplasm. 5'-nucleotidase (XMP) (EC 3.1.3.5), encoded by ushA or aphA.
- H2O + IMP => Inosine + Phosphate in the periplasm. 5'-nucleotidase (IMP) (EC 3.1.3.5), encoded by ushA or aphA.
- dIMP + H2O => Deoxyinosine + Phosphate in the periplasm. 5'-nucleotidase (dIMP) (periplasm) (EC 3.1.3.5), encoded by ushA or aphA.
- dUMP + H2O => Deoxyuridine + Phosphate in the periplasm. 5'-nucleotidase (dUMP) (EC 3.1.3.5), encoded by ushA or aphA.
- H2O + UMP => Phosphate + Uridine in the periplasm. 5'-nucleotidase (UMP) (EC 3.1.3.5), encoded by ushA or aphA.
- dCMP + H2O => Deoxycytidine + Phosphate in the periplasm. 5'-nucleotidase (dCMP) (EC 3.1.3.5), encoded by ushA or aphA.
- CMP + H2O => Cytidine + Phosphate in the cytoplasm. 5'-nucleotidase (CMP) (EC 3.1.3.5), encoded by umpG.
- Cytidine + H+ + H2O => Ammonium + Uridine in the cytoplasm. cytidine deaminase (EC 3.5.4.5), encoded by cdd.
- Cytidine + GTP => CMP + GDP + H+ in the cytoplasm. cytidine kinase (GTP) (EC 2.7.1.213, 2.7.1.48), encoded by udk.
- CMP + H2O => Cytidine + Phosphate in the periplasm. 5'-nucleotidase (CMP) (EC 3.1.3.5), encoded by ushA or aphA.
- dTMP + H2O => Phosphate + Thymidine in the periplasm. 5'-nucleotidase (dTMP) (EC 3.1.3.5), encoded by ushA or aphA.
- dAMP + H2O => Deoxyadenosine + Phosphate in the periplasm. 5'-nucleotidase (dAMP) (EC 3.1.3.5), encoded by ushA or aphA.
- AMP + H2O => Adenosine + Phosphate in the cytoplasm. 5'-nucleotidase (AMP) (EC 3.1.3.5), encoded by umpG.
- Adenosine + H+ + H2O => Inosine + Ammonium in the cytoplasm. Adenosine deaminase (EC 3.5.4.4), encoded by add.
- Adenosine + ATP => ADP + AMP + H+ in the cytoplasm. adenosine kinase (EC 2.7.1.20), encoded by adk.
- AMP + H2O => Adenosine + Phosphate in the periplasm. 5'-nucleotidase (AMP) (EC 3.1.3.5), encoded by ushA or aphA.
- dGMP + H2O => Deoxyguanosine + Phosphate in the periplasm. 5'-nucleotidase (dGMP) (EC 3.1.3.5), encoded by ushA or aphA.
- GMP + H2O => Guanosine + Phosphate in the periplasm. 5'-nucleotidase (GMP) (EC 3.1.3.5), encoded by ushA or aphA.
- ATP + H2O => ADP + H+ + Phosphate in the cytoplasm. nucleoside-triphosphatase (ATP) (EC 3.6.1.15), encoded by hscC or rsgA.
- GTP + H2O => GDP + H+ + Phosphate in the cytoplasm. nucleoside-triphosphatase (GTP) (EC 3.6.1.15), encoded by rsgA.
- GTP + H2O => GDP + H+ + Phosphate in the periplasm. nucleoside-triphosphatase (GTP) (periplasm) (EC 3.6.1.15), encoded by appA.
- GTP + H2O => GMP + H+ + Diphosphate in the cytoplasm. Nucleoside triphosphate pyrophosphorylase (gtp) (EC 3.6.1.-, 3.6.1.8, 3.6.1.9), encoded by mutT or mazG.
- ATP + H2O => AMP + H+ + Diphosphate in the cytoplasm. Nucleoside triphosphate pyrophosphorylase (atp) (EC 3.6.1.8, 3.6.1.9), encoded by mazG.
- GTP + H2O => Guanosine + Inorganic triphosphate in the cytoplasm. Nucleoside triphosphate tripolyhydrolase (EC 3.1.5.1), encoded by dgt.
- ADP + Reduced thioredoxin => dADP + H2O + Oxidized thioredoxin in the cytoplasm. ribonucleoside-diphosphate reductase (ADP) (EC 1.17.4.1), encoded by ((nrdA and nrdB) and trxC) or ((nrdA and nrdB) and trxA).
- ATP + dAMP <=> ADP + dADP in the cytoplasm. deoxyadenylate kinase (EC 2.7.4.11), encoded by adk.
- ATP + dADP <=> ADP + dATP in the cytoplasm. nucleoside-diphosphate kinase (ATP:dADP) (EC 2.7.4.6), encoded by adk or ndk.
- dATP + H+ + H2O => dITP + Ammonium in the cytoplasm. dATP amine hydrolysis (spontaneous), spontaneous (no gene).
- dITP + H2O => dIDP + H+ + Phosphate in the cytoplasm. nucleoside-triphosphatase (dITP) (EC 3.6.1.15), encoded by yjjX.
- dITP + H2O => dIMP + H+ + Diphosphate in the cytoplasm. Nucleoside triphosphate pyrophosphorylase (ditp) (EC 3.6.1.19), encoded by rdgB.
- dIMP + H2O => Deoxyinosine + Phosphate in the cytoplasm. 5'-nucleotidase (dIMP) (EC 3.1.3.5), encoded by yfbR or umpG.
- dATP + H2O => dAMP + H+ + Diphosphate in the cytoplasm. Nucleoside triphosphate pyrophosphorylase (datp) (EC 3.6.1.19, 3.6.1.9), encoded by mazG or nudB.
- dAMP + H2O => Deoxyadenosine + Phosphate in the cytoplasm. 5'-nucleotidase (dAMP) (EC 3.1.3.5), encoded by yfbR or umpG.
- Deoxyadenosine + H+ + H2O => Deoxyinosine + Ammonium in the cytoplasm. Deoxyadenosine deaminase (EC 3.5.4.4), encoded by add.
- ADP + glutaredoxin (reduced) => dADP + glutaredoxin (oxidized) + H2O in the cytoplasm. ribonucleoside-diphosphate reductase (ADP) (glutaredoxin), encoded by (grxB and (nrdE and nrdF)) or (grxC and (nrdE and nrdF)) or (grxD and (nrdE and nrdF)) or (grxA and (nrdE and nrdF)).
- GDP + Reduced thioredoxin => dGDP + H2O + Oxidized thioredoxin in the cytoplasm. ribonucleoside-diphosphate reductase (GDP) (EC 1.17.4.1), encoded by ((nrdA and nrdB) and trxA) or ((nrdA and nrdB) and trxC).
- ATP + dGMP <=> ADP + dGDP in the cytoplasm. deoxyguanylate kinase (dGMP:ATP) (EC 2.7.4.8), encoded by gmk.
- ATP + dGDP <=> ADP + dGTP in the cytoplasm. nucleoside-diphosphate kinase (ATP:dGDP) (EC 2.7.4.6), encoded by adk or ndk.
- dGTP + H2O => dGMP + H+ + Diphosphate in the cytoplasm. Nucleoside triphosphate pyrophosphorylase (dgtp) (EC 3.6.1.-, 3.6.1.19, 3.6.1.9), encoded by mutT or mazG.
- dGMP + H2O => Deoxyguanosine + Phosphate in the cytoplasm. 5'-nucleotidase (dGMP) (EC 3.1.3.5), encoded by yfbR or umpG.
- dGTP + H2O => Deoxyguanosine + Inorganic triphosphate in the cytoplasm. Nucleoside triphosphate tripolyhydrolase (EC 3.1.5.1), encoded by dgt.
- GDP + glutaredoxin (reduced) => dGDP + glutaredoxin (oxidized) + H2O in the cytoplasm. ribonucleoside-diphosphate reductase (GDP) (glutaredoxin), encoded by (grxA and (nrdE and nrdF)) or (grxC and (nrdE and nrdF)) or (grxB and (nrdE and nrdF)) or (grxD and (nrdE and nrdF)).
- Reduced thioredoxin + UDP => dUDP + H2O + Oxidized thioredoxin in the cytoplasm. ribonucleoside-diphosphate reductase (UDP) (EC 1.17.4.1), encoded by ((nrdA and nrdB) and trxA) or ((nrdA and nrdB) and trxC).
- glutaredoxin (reduced) + UDP => dUDP + glutaredoxin (oxidized) + H2O in the cytoplasm. ribonucleoside-diphosphate reductase (UDP) (glutaredoxin), encoded by (grxA and (nrdE and nrdF)) or (grxB and (nrdE and nrdF)) or (grxC and (nrdE and nrdF)) or (grxD and (nrdE and nrdF)).
- ATP + 2 Flavodoxin reduced + 2 H+ => dATP + 2 flavodoxin semi oxidized + H2O in the cytoplasm. ribonucleoside-triphosphate reductase (ATP) (flavodoxin), encoded by (fldA and fpr and nrdD and nrdG) or (fldB and fpr and nrdD and nrdG) or (fldA and nrdD) or (fldB and nrdD).
- 2 Flavodoxin reduced + GTP + 2 H+ => dGTP + 2 flavodoxin semi oxidized + H2O in the cytoplasm. ribonucleoside-triphosphate reductase (GTP) (flavodoxin), encoded by (fldA and fpr and nrdD and nrdG) or (fldB and fpr and nrdD and nrdG) or (fldA and nrdD) or (fldB and nrdD).

Genes: cpdB, rutD, add, adeD, adk, cyaA, nudE, nudF, apt, amn, apaH, lysU, codA, cdd, udk, cmk, dcd, gmk, tmk, preA, preT, tdk, deoA, deoD, dut, nudI, gsk, guaD, gpt, hpt, xdhA, xdhB, xdhC, rihC, rutE, ydfG, ndk, nadD, yfbR, umpG, yjjG, ushA, aphA, hscC, rsgA, yjjX, appA, mutT, mazG, rdgB, nudG, nudB, dgt, dosP, rutC, xapA, udp, rutA, rutF, nrdA, nrdB, trxC, trxA, grxB, nrdE, nrdF, grxC, grxD, grxA, fldA, fpr, nrdD, nrdG, fldB, thyA, pyrH, upp, rutB